Pentose and glucuronate interconversions in Erwinia amylovora CFBP1430
Subsystem of KBase model GCF_000091565.1, a genome-scale metabolic model of Erwinia amylovora CFBP1430. It holds 7 reactions and 7 genes.
The model file names no subsystems; reactions are grouped by the subsystem or pathway that their identifiers have in BiGG, VMH, KEGG or MetaCyc, so a group may be only a fragment of its pathway.

- NAD + D-Lyxitol <-> NADH + H+ + D-Lyxulose in the cytosol. D-arabinitol:NAD 4-oxidoreductase (EC 1.1.1.11), encoded by EAMY_RS34015. KEGG R05604.
- ATP + D-Ribulose <-> ADP + H+ + D-Ribulose5-phosphate in the cytosol. ATP:D-ribulose 5-phosphotransferase (EC 2.7.1.16, 2.7.1.47), encoded by EAMY_RS25430. KEGG R01526.
- L-Arabinose <-> L-Ribulose in the cytosol. L-Arabinose aldose-ketose-isomerase (EC 5.3.1.4), encoded by EAMY_RS25425. KEGG R01761.
- ATP + L-Ribulose <-> ADP + H+ + L-ribulose-5-phosphate in the cytosol. ATP:L-ribulose 5-phosphotransferase (EC 2.7.1.16), encoded by EAMY_RS25430. KEGG R02439.
- L-ribulose-5-phosphate <-> D-Xylulose5-phosphate in the cytosol. L-ribulose-5-phosphate 4-epimerase (EC 5.1.3.4), encoded by EAMY_RS26140. KEGG R05850.
- UTP + Glucose-1-phosphate <-> PPi + UDP-glucose in the cytosol. UTP:alpha-D-glucose-1-phosphate uridylyltransferase (EC 2.7.7.9), encoded by EAMY_RS26435 and EAMY_RS27660. KEGG R00289.
- H2O + NADP + 2,5-Dioxopentanoate -> NADPH + 2-Oxoglutarate + 2 H+ in the cytosol. 2,5-dioxopentanoate:NADP+ 5-oxidoreductase (EC 1.2.1.26, 1.2.1.3), encoded by EAMY_RS29290. KEGG R00264.

Genes: EAMY_RS34015, EAMY_RS26140, EAMY_RS25430, EAMY_RS25425, EAMY_RS26435, EAMY_RS27660, EAMY_RS29290